# Chlorocyclohexane and chlorobenzene degradation - Zymomonas mobilis subsp. pomaceae ATCC 29192
KEGG pathway zmp00361
Organism: Zymomonas mobilis subsp. pomaceae ATCC 29192 (Prokaryotes > Bacteria > Alphaproteobacteria > Zymomonas)
The steps and any description are KEGG's general ones. This genome's genes are matched to them by orthology.
Class: Metabolism > Xenobiotics biodegradation and metabolism

Reactions:
* 2,5-Dichloro-carboxymethylenebut-2-en-4-olide => 2,5-Dichloro-4-oxohex-2-enedioate. 2,5-Dichloro-carboxymethylenebut-2-en-4-olide + H2O <=> 2,5-Dichloro-4-oxohex-2-enedioate (R06835, EC 3.1.1.45). Catalysed by carboxymethylenebutenolidase: Zymop_1168.
* cis-2-Chloro-4-carboxymethylenebut-2-en-1,4-olide => 2-Chloromaleylacetate. cis-2-Chloro-4-carboxymethylenebut-2-en-1,4-olide + H2O <=> 2-Chloromaleylacetate (R05511, EC 3.1.1.45). Catalysed by carboxymethylenebutenolidase: Zymop_1168.
* trans-4-Carboxymethylenebut-2-en-4-olide => 2-Maleylacetate. trans-4-Carboxymethylenebut-2-en-4-olide + H2O <=> 2-Maleylacetate (R06838, EC 3.1.1.45). Catalysed by carboxymethylenebutenolidase: Zymop_1168.
* cis-4-Carboxymethylenebut-2-en-4-olide => 2-Maleylacetate. cis-4-Carboxymethylenebut-2-en-4-olide + H2O <=> 2-Maleylacetate (R03893, EC 3.1.1.45). Catalysed by carboxymethylenebutenolidase: Zymop_1168.
* Protoanemonin => cis-Acetylacrylate. Protoanemonin + H2O <=> cis-Acetylacrylate (R05510, EC 3.1.1.45). Catalysed by carboxymethylenebutenolidase: Zymop_1168.
* 2,3,5-Trichlorodienelactone => 2,3,5-Trichloromaleylacetate. 2,3,5-Trichlorodienelactone + H2O <=> 2,3,5-Trichloromaleylacetate (R09136, EC 3.1.1.45). Catalysed by carboxymethylenebutenolidase: Zymop_1168.
